AGORA2 Pseudomonas aeruginosa PGPR2: Glutamate metabolism
Organism: Pseudomonas aeruginosa PGPR2
10 reactions and 12 genes.
Reactions are grouped by the subsystem they have in other AGORA2 strains.

1. glutamate racemase (GLUR), EC 5.1.1.3
   D-Glutamate ⇌ L-glutamate  (cytoplasm)
   Genes: 1328315.3.5326.peg

2. L-Alanine Transaminase (ALATA_L), EC 2.6.1.2
   2-Oxoglutarate + L-alanine ⇌ L-glutamate + Pyruvate  (cytoplasm)
   Genes: 1328315.3.2224.peg

3. Glutamine Synthetase (GLNS), EC 6.3.1.2
   ATP + L-glutamate + Ammonium → ADP + L-glutamine + H+ + phosphate  (cytoplasm)
   Genes: 1328315.3.5854_18.peg

4. glutaminase (GLUN), EC 1.4.1.13, 1.4.7.1, 3.5.1.2, 3.5.1.38, 4.3.3.6, 6.3.4.2, 6.3.5.2, 6.3.5.4, 6.3.5.5
   L-glutamine + H2O → L-glutamate + Ammonium  (cytoplasm)
   Genes: 1328315.3.3764.peg or 1328315.3.3765.peg

5. Glutamate Decarboxylase (GLUDC), EC 4.1.1.15
   L-glutamate + H+ → 4-Aminobutanoate + CO2  (cytoplasm)

6. 4-aminobutyrate transaminase (ABTA), EC 2.6.1.19
   4-Aminobutanoate + 2-Oxoglutarate → L-glutamate + Succinic semialdehyde  (cytoplasm)
   Genes: PGPR2_03580

7. glutamate dehydrogenase (NAD) (GLUDxi), EC 1.4.1.4
   L-glutamate + H2O + NAD+ → 2-Oxoglutarate + H+ + NADH + Ammonium  (cytoplasm)
   Genes: 1328315.3.1963_7.peg

8. L-Glutamate:NADP+ oxidoreductase (transaminating) (GLUOX), EC 1.4.1.13
   2 L-glutamate + NADP+ ⇌ 2-Oxoglutarate + L-glutamine + H+ + NADPH  (cytoplasm)
   Genes: PGPR2_28820 and (PGPR2_06380 or PGPR2_28825)

9. glutamate synthase (NADH2) (GLUSx), EC 1.4.1.13
   2-Oxoglutarate + L-glutamine + H+ + NADH → 2 L-glutamate + NAD+  (cytoplasm)
   Genes: 1328315.3.5762_2.peg or 1328315.3.5763_1.peg

10. 1-pyrroline-5-carboxylate dehydrogenase (P5CD), EC 1.5.1.12
   1-Pyrroline-5-carboxylate + 2 H2O + NAD+ → L-glutamate + H+ + NADH  (cytoplasm)

Genes: PGPR2_03580, 1328315.3.2224.peg, 1328315.3.5854_18.peg, 1328315.3.1963_7.peg, 1328315.3.3764.peg, 1328315.3.3765.peg, PGPR2_28820, PGPR2_06380, PGPR2_28825, 1328315.3.5326.peg, 1328315.3.5762_2.peg, 1328315.3.5763_1.peg